bin13_IDBA_re-assembly_contigs.fa_assembly.RAST.mdl (vicru93/Community-scale-metabolic-modelling-in-AD), a genome-scale metabolic model of an organism or community that the file does not name: subsystems with one or two reactions
The model file names no subsystems; reactions are grouped by the subsystem or pathway that their identifiers have in BiGG, VMH, KEGG or MetaCyc, so a group may be only a fragment of its pathway.

1. aminopeptidase, EC 3.4.13.18
   H2O + gly-asp-L <-> Glycine + L-Aspartate  (cytosol)
   Genes: (bin13_IDBA_re-assembly_contigs.fa_assembly.RAST.CDS.366_mRNA and bin13_IDBA_re-assembly_contigs.fa_assembly.RAST.CDS.366) or bin13_IDBA_re-assembly_contigs.fa_assembly.RAST.CDS.1807 or bin13_IDBA_re-assembly_contigs.fa_assembly.RAST.CDS.1807
2. methionyl aminopeptidase
   H2O + gly-glu-L <-> L-Glutamate + Glycine  (cytosol)
   Genes: (bin13_IDBA_re-assembly_contigs.fa_assembly.RAST.CDS.366_mRNA and bin13_IDBA_re-assembly_contigs.fa_assembly.RAST.CDS.366) or bin13_IDBA_re-assembly_contigs.fa_assembly.RAST.CDS.1807 or bin13_IDBA_re-assembly_contigs.fa_assembly.RAST.CDS.1807
Subsystem: Amino Acid Metabolism

1. D-arabinose-5-phosphate aldose-ketose-isomerase, EC 5.3.1.13
   D-Arabinose5-phosphate <-> D-Ribulose5-phosphate  (cytosol)
   Genes: bin13_IDBA_re-assembly_contigs.fa_assembly.RAST.CDS.1687 and bin13_IDBA_re-assembly_contigs.fa_assembly.RAST.CDS.1687_mRNA
Subsystem: superpathway of (Kdo)2-lipid A biosynthesis

1. D-arabinose aldose-ketose-isomerase, EC 5.3.1.3
   D-Arabinose <-> D-Ribulose  (cytosol)
   Genes: bin13_IDBA_re-assembly_contigs.fa_assembly.RAST.CDS.1831
Subsystem: D-arabinose degradation II

1. ATP:acetate phosphotransferase, EC 2.7.2.15, 2.7.2.1
   ATP + Acetate <-> ADP + Acetylphosphate  (cytosol)
   Genes: bin13_IDBA_re-assembly_contigs.fa_assembly.RAST.CDS.1907_mRNA and bin13_IDBA_re-assembly_contigs.fa_assembly.RAST.CDS.1907
Subsystem: Taurine and hypotaurine metabolism

1. dihydroorotic acid (menaquinone-8), EC 1.3.3.1
   S-Dihydroorotate + Menaquinone 8 -> Orotate + Menaquinol 8  (cytosol)
   Genes: bin13_IDBA_re-assembly_contigs.fa_assembly.RAST.CDS.1192_mRNA and bin13_IDBA_re-assembly_contigs.fa_assembly.RAST.CDS.1192
2. guanylate kinase (GMP:dATP)
   H+ + dATP + GMP <-> GDP + dADP  (cytosol)
   Genes: bin13_IDBA_re-assembly_contigs.fa_assembly.RAST.CDS.928_mRNA and bin13_IDBA_re-assembly_contigs.fa_assembly.RAST.CDS.928
Subsystem: Purine and Pyrimidine Biosynthesis

1. acetaldehyde:NAD+ oxidoreductase (CoA-acetylating), EC 1.2.1.10
   NAD + CoA + Acetaldehyde <-> NADH + Acetyl-CoA + H+  (cytosol)
   Genes: bin13_IDBA_re-assembly_contigs.fa_assembly.RAST.CDS.1744 or bin13_IDBA_re-assembly_contigs.fa_assembly.RAST.CDS.1744
2. L-Phenylalanine:2-oxoglutarate aminotransferase, EC 2.6.1.1, 2.6.1.9, 2.6.1.5, 2.6.1.58, 2.6.1.57
   2-Oxoglutarate + L-Phenylalanine <-> L-Glutamate + Phenylpyruvate  (cytosol)
   Genes: bin13_IDBA_re-assembly_contigs.fa_assembly.RAST.CDS.1740 and bin13_IDBA_re-assembly_contigs.fa_assembly.RAST.CDS.1740_mRNA
Subsystem: Phenylalanine metabolism

1. ATP:L-selenomethione S-adenosyltransferase, EC 2.5.1.6
   H2O + ATP + Selenomethionine -> Phosphate + PPi + H+ + Se-Adenosylselenomethionine  (cytosol)
   Genes: bin13_IDBA_re-assembly_contigs.fa_assembly.RAST.CDS.77 and bin13_IDBA_re-assembly_contigs.fa_assembly.RAST.CDS.77_mRNA
Subsystem: Selenoamino acid metabolism

1. Ammonia transport via diffusion
   NH3 [extracellular space] <-> NH3 [cytosol]
   Genes: bin13_IDBA_re-assembly_contigs.fa_assembly.RAST.CDS.1452 and bin13_IDBA_re-assembly_contigs.fa_assembly.RAST.CDS.1452_mRNA
Subsystem: Transport, Peroxisomal

1. ATP:riboflavin 5'-phosphotransferase, EC 2.7.1.26
   ATP + Riboflavin <-> ADP + FMN + H+  (cytosol)
   Genes: bin13_IDBA_re-assembly_contigs.fa_assembly.RAST.CDS.540
2. ATP:FMN adenylyltransferase, EC 2.7.7.2
   ATP + FMN -> PPi + FAD  (cytosol)
   Genes: bin13_IDBA_re-assembly_contigs.fa_assembly.RAST.CDS.540
Subsystem: Riboflavin metabolism

1. Undecaprenyl-diphospho-N-acetylmuramoyl-(N-acetylglucosamine)-, EC 6.3.1.2
   ATP + NH3 + Undecaprenyl-diphospho-N-acetylmuramoyl-(N-acetylglucosamine)-L-alanyl-D-glutamyl-L-lysyl-D-alanyl-D-alanine -> ADP + Phosphate + H+ + Undecaprenyl-diphospho-N-acetylmuramoyl-(N-acetylglucosamine)-L-alanyl-D-glutaminyl-L-lysyl-D-alanyl-D-alanine  (cytosol)
   Genes: bin13_IDBA_re-assembly_contigs.fa_assembly.RAST.CDS.1002 and bin13_IDBA_re-assembly_contigs.fa_assembly.RAST.CDS.1002_mRNA
Subsystem: Peptidoglycan Metabolism

1. ATP:lipoate adenylyltransferase, EC 2.7.7.63
   ATP + Lipoate -> PPi + Lipoyl-AMP  (cytosol)
   Genes: bin13_IDBA_re-assembly_contigs.fa_assembly.RAST.CDS.509 and bin13_IDBA_re-assembly_contigs.fa_assembly.RAST.CDS.509_mRNA
2. ATP:lipoate adenylyltransferase, EC 2.7.7.63
   ATP + (R)-Lipoic acid -> PPi + Lipoyl-AMP  (cytosol)
   Genes: bin13_IDBA_re-assembly_contigs.fa_assembly.RAST.CDS.509 and bin13_IDBA_re-assembly_contigs.fa_assembly.RAST.CDS.509_mRNA
Subsystem: Lipoic acid metabolism

1. murein D,D-carboxypeptidase (murein5p4p) (periplasm), EC 3.4.16.4
   H2O + two linked disacharide pentapeptide and tetrapeptide murein units (uncrosslinked, middle of chain) <-> D-Alanine + two linked disacharide tetrapeptide murein units (uncrosslinked, middle of chain)  (cytosol)
   Genes: bin13_IDBA_re-assembly_contigs.fa_assembly.RAST.CDS.402 and bin13_IDBA_re-assembly_contigs.fa_assembly.RAST.CDS.402_mRNA
2. murein D,D-carboxypeptidase (murein5px4p) (periplasm), EC 3.4.16.4
   H2O + two disacharide linked murein units, pentapeptide crosslinked tetrapeptide (A2pm->D-ala) (middle of chain) <-> D-Alanine + two disacharide linked murein units, tetrapeptide corsslinked tetrapeptide (A2pm->D-ala) (middle of chain)  (cytosol)
   Genes: bin13_IDBA_re-assembly_contigs.fa_assembly.RAST.CDS.402 and bin13_IDBA_re-assembly_contigs.fa_assembly.RAST.CDS.402_mRNA
Subsystem: Murein Biosynthesis

1. Biotin:CoA ligase (AMP-forming), EC 6.3.4.11, 6.3.4.10, 6.3.4.9, 6.3.4.15, 6.2.1.11
   ATP + BIOT -> PPi + Biotinyl-5-AMP  (cytosol)
   Genes: bin13_IDBA_re-assembly_contigs.fa_assembly.RAST.CDS.724
2. Biotinyl-5'-AMP:apo-[carboxylase] ligase (AMP-forming), EC 6.3.4.10, 6.3.4.15, 6.3.4.9, 6.3.4.11
   Biotinyl-5-AMP + Apo-[carboxylase] <-> AMP + H+ + Holo-[carboxylase]  (cytosol)
   Genes: bin13_IDBA_re-assembly_contigs.fa_assembly.RAST.CDS.724
Subsystem: Biotin metabolism

1. Superoxide:superoxide oxidoreductase, EC 1.15.1.1
   O2 + H2O2 -> 2 H+ + 2 O2-  (cytosol)
   Genes: (bin13_IDBA_re-assembly_contigs.fa_assembly.RAST.CDS.1513_mRNA and bin13_IDBA_re-assembly_contigs.fa_assembly.RAST.CDS.1513) or (bin13_IDBA_re-assembly_contigs.fa_assembly.RAST.CDS.147 and bin13_IDBA_re-assembly_contigs.fa_assembly.RAST.CDS.147_mRNA)
Subsystem: superoxide radicals degradation

1. Butanoyl-CoA:acetate CoA-transferase, EC 2.8.3.8
   Acetate + Butyryl-CoA -> Acetyl-CoA + Butyrate  (cytosol)
   Genes: (bin13_IDBA_re-assembly_contigs.fa_assembly.RAST.CDS.1188_mRNA and bin13_IDBA_re-assembly_contigs.fa_assembly.RAST.CDS.1188) or (bin13_IDBA_re-assembly_contigs.fa_assembly.RAST.CDS.1179_mRNA and bin13_IDBA_re-assembly_contigs.fa_assembly.RAST.CDS.1179)
2. Acetoacetate:CoA ligase (AMP-forming), EC 6.2.1.16
   ATP + CoA + Acetoacetate -> PPi + AMP + H+ + Acetoacetyl-CoA  (cytosol)
   Genes: bin13_IDBA_re-assembly_contigs.fa_assembly.RAST.CDS.1590_mRNA and bin13_IDBA_re-assembly_contigs.fa_assembly.RAST.CDS.169 and bin13_IDBA_re-assembly_contigs.fa_assembly.RAST.CDS.1174_mRNA and bin13_IDBA_re-assembly_contigs.fa_assembly.RAST.CDS.1682_mRNA and bin13_IDBA_re-assembly_contigs.fa_assembly.RAST.CDS.1590 and bin13_IDBA_re-assembly_contigs.fa_assembly.RAST.CDS.169_mRNA and bin13_IDBA_re-assembly_contigs.fa_assembly.RAST.CDS.1174 and bin13_IDBA_re-assembly_contigs.fa_assembly.RAST.CDS.1682
Subsystem: Butanoate metabolism

1. ammonia:NAD+ oxidoreductase, EC 1.7.99.1, 1.7.1.10
   H2O + NAD + NH3 <-> NADH + 2 H+ + Hydroxylamine  (cytosol)
   Genes: bin13_IDBA_re-assembly_contigs.fa_assembly.RAST.CDS.856 and bin13_IDBA_re-assembly_contigs.fa_assembly.RAST.CDS.856_mRNA
2. carbamate hydro-lyase, EC 4.2.1.104, 3.5.1.110
   2 H+ + Carbamate -> CO2 + NH3  (cytosol)
Subsystem: Nitrogen metabolism

1. fumarate reductase, EC 1.3.99.1
   Fumarate + Menaquinol 8 <-> Succinate + Menaquinone 8  (cytosol)
   Genes: bin13_IDBA_re-assembly_contigs.fa_assembly.RAST.CDS.179_mRNA and bin13_IDBA_re-assembly_contigs.fa_assembly.RAST.CDS.178 and bin13_IDBA_re-assembly_contigs.fa_assembly.RAST.CDS.179 and bin13_IDBA_re-assembly_contigs.fa_assembly.RAST.CDS.178_mRNA
2. fumarate reductase, EC 1.3.99.1
   Fumarate + 2-Demethylmenaquinol 8 <-> Succinate + 2-Demethylmenaquinone 8  (cytosol)
   Genes: bin13_IDBA_re-assembly_contigs.fa_assembly.RAST.CDS.179_mRNA and bin13_IDBA_re-assembly_contigs.fa_assembly.RAST.CDS.178 and bin13_IDBA_re-assembly_contigs.fa_assembly.RAST.CDS.179 and bin13_IDBA_re-assembly_contigs.fa_assembly.RAST.CDS.178_mRNA
Subsystem: Citric Acid Cycle

1. polyphosphate kinase, EC 2.7.4.1
   ATP + Phosphate <-> ADP + PPi  (cytosol)
   Genes: bin13_IDBA_re-assembly_contigs.fa_assembly.RAST.CDS.1930 and bin13_IDBA_re-assembly_contigs.fa_assembly.RAST.CDS.1930_mRNA
Subsystem: Respiration

1. Farnesyl diphosphate:Isopentenyl diphosphate farnesyl cistransferase, EC 2.5.1.-
   Isopentenyldiphosphate + Farnesyldiphosphate -> PPi + H+ + trans,trans,cis-Geranylgeranyl diphosphate  (cytosol)
   Genes: bin13_IDBA_re-assembly_contigs.fa_assembly.RAST.CDS.466_mRNA and bin13_IDBA_re-assembly_contigs.fa_assembly.RAST.CDS.466
Subsystem: rubber biosynthesis

1. L-tryptophan indole-lyase (deaminating; pyruvate-forming), EC 4.1.99.1
   H2O + L-Tryptophan -> NH3 + Pyruvate + indol  (cytosol)
   Genes: bin13_IDBA_re-assembly_contigs.fa_assembly.RAST.CDS.54 and bin13_IDBA_re-assembly_contigs.fa_assembly.RAST.CDS.54_mRNA
2. rxn02989
   2-Amino-3-carboxymuconate semialdehyde -> H2O + Quinolinate  (cytosol)
Subsystem: Tryptophan metabolism

1. Adenosine 3',5'-bisphosphate 3'-phosphohydrolase, EC 3.1.3.7
   H2O + Adenosine 3-5-bisphosphate -> Phosphate + AMP  (cytosol)
   Genes: bin13_IDBA_re-assembly_contigs.fa_assembly.RAST.CDS.747_mRNA and bin13_IDBA_re-assembly_contigs.fa_assembly.RAST.CDS.747
Subsystem: Cysteine Metabolism

1. L-methionine:thioredoxin-disulfide S-oxidoreductase [L-methionine (R)-S-oxide-forming], EC 1.8.4.14
   H2O + L-Methionine + trdox <-> trdrd + L-Methionine (R)-S-oxide  (cytosol)
   Genes: bin13_IDBA_re-assembly_contigs.fa_assembly.RAST.CDS.1347 and bin13_IDBA_re-assembly_contigs.fa_assembly.RAST.CDS.1347_mRNA
2. L-Serine hydro-lyase (adding homocysteine), EC 4.2.1.22
   L-Serine + Homocysteine -> H2O + Cystathionine  (cytosol)
Subsystem: Methionine Metabolism

1. D-lactate dehydrogenase, EC 1.1.5.-, 1.1.-.-, 1.1.2.4
   D-Lactate + Ubiquinone-8 -> Pyruvate + Ubiquinol-8  (cytosol)
   Genes: bin13_IDBA_re-assembly_contigs.fa_assembly.RAST.CDS.1062_mRNA and bin13_IDBA_re-assembly_contigs.fa_assembly.RAST.CDS.1062
Subsystem: superpathway of methylglyoxal degradation

1. dihydronicotinamide adenine dinucleotide-coenzyme Q reductase, EC 1.6.5.3, 1.6.5.2, 1.6.5.9
   NADH + H+ + Ubiquinone-8 -> NAD + Ubiquinol-8  (cytosol)
   Genes: bin13_IDBA_re-assembly_contigs.fa_assembly.RAST.CDS.1462 and bin13_IDBA_re-assembly_contigs.fa_assembly.RAST.CDS.1462_mRNA
2. fumarate reductase complex (i.e. FRD, involved in anaerobic respiration, repressed in aerobic respiration), EC 1.3.99.1, 1.3.5.1
   Succinate + Ubiquinone-8 -> Fumarate + Ubiquinol-8  (cytosol)
   Genes: bin13_IDBA_re-assembly_contigs.fa_assembly.RAST.CDS.179_mRNA and bin13_IDBA_re-assembly_contigs.fa_assembly.RAST.CDS.179 and bin13_IDBA_re-assembly_contigs.fa_assembly.RAST.CDS.178_mRNA and bin13_IDBA_re-assembly_contigs.fa_assembly.RAST.CDS.246_mRNA and bin13_IDBA_re-assembly_contigs.fa_assembly.RAST.CDS.178 and bin13_IDBA_re-assembly_contigs.fa_assembly.RAST.CDS.246
Subsystem: aerobic respiration I (cytochrome c)

1. adenosine 3',5'-bisphosphate,sulfite:oxidized-thioredoxin oxidoreductase (3'-phosphoadenosine-5'-phosphosulfate -forming), EC 1.8.4.8
   3-phosphoadenylylsulfate + trdrd -> Adenosine 3-5-bisphosphate + H+ + Sulfite + trdox  (cytosol)
   Genes: bin13_IDBA_re-assembly_contigs.fa_assembly.RAST.CDS.230 and bin13_IDBA_re-assembly_contigs.fa_assembly.RAST.CDS.841
Subsystem: Sulfur metabolism

1. hydrogen:NADP+ oxidoreductase, EC 1.12.1.3
   NADP + H2 -> NADPH + H+  (cytosol)
   Genes: bin13_IDBA_re-assembly_contigs.fa_assembly.RAST.CDS.730 and bin13_IDBA_re-assembly_contigs.fa_assembly.RAST.CDS.730_mRNA
Subsystem: hydrogen oxidation III (anaerobic, NADP)

1. ATP:selenide, water phosphotransferase, EC 2.7.9.3
   H2O + ATP + Selenide -> Phosphate + AMP + 2 H+ + Selenophosphate  (cytosol)
   Genes: bin13_IDBA_re-assembly_contigs.fa_assembly.RAST.CDS.1550_mRNA and bin13_IDBA_re-assembly_contigs.fa_assembly.RAST.CDS.1550
Subsystem: Selenocompound metabolism

1. acyl-coenzyme A ligase, EC 6.2.1.3
   ATP + CoA + ocdca -> PPi + AMP + H+ + strcoa  (cytosol)
   Genes: bin13_IDBA_re-assembly_contigs.fa_assembly.RAST.CDS.1590_mRNA and bin13_IDBA_re-assembly_contigs.fa_assembly.RAST.CDS.169 and bin13_IDBA_re-assembly_contigs.fa_assembly.RAST.CDS.1174_mRNA and bin13_IDBA_re-assembly_contigs.fa_assembly.RAST.CDS.1682_mRNA and bin13_IDBA_re-assembly_contigs.fa_assembly.RAST.CDS.1590 and bin13_IDBA_re-assembly_contigs.fa_assembly.RAST.CDS.169_mRNA and bin13_IDBA_re-assembly_contigs.fa_assembly.RAST.CDS.1174 and bin13_IDBA_re-assembly_contigs.fa_assembly.RAST.CDS.1682
2. acyl-coenzyme A ligase, EC 6.2.1.3
   ATP + CoA + Myristic acid -> PPi + AMP + H+ + Myristoyl-CoA  (cytosol)
   Genes: bin13_IDBA_re-assembly_contigs.fa_assembly.RAST.CDS.1590_mRNA and bin13_IDBA_re-assembly_contigs.fa_assembly.RAST.CDS.169 and bin13_IDBA_re-assembly_contigs.fa_assembly.RAST.CDS.1174_mRNA and bin13_IDBA_re-assembly_contigs.fa_assembly.RAST.CDS.1682_mRNA and bin13_IDBA_re-assembly_contigs.fa_assembly.RAST.CDS.1590 and bin13_IDBA_re-assembly_contigs.fa_assembly.RAST.CDS.169_mRNA and bin13_IDBA_re-assembly_contigs.fa_assembly.RAST.CDS.1174 and bin13_IDBA_re-assembly_contigs.fa_assembly.RAST.CDS.1682
Subsystem: long-chain fatty acid activation

1. Succinate:(acceptor) oxidoreductase, EC 1.3.99.1
   FAD + Succinate + H+ -> Fumarate + FADH2  (cytosol)
   Genes: bin13_IDBA_re-assembly_contigs.fa_assembly.RAST.CDS.179_mRNA and bin13_IDBA_re-assembly_contigs.fa_assembly.RAST.CDS.178 and bin13_IDBA_re-assembly_contigs.fa_assembly.RAST.CDS.179 and bin13_IDBA_re-assembly_contigs.fa_assembly.RAST.CDS.178_mRNA
Subsystem: Carbon fixation pathways in prokaryotes

1. UDPglucose:D-glucose-6-phosphate 1-alpha-D-glucosyltransferase, EC 2.4.1.15
   UDP-glucose + D-glucose-6-phosphate <-> UDP + Trehalose 6-phosphate  (cytosol)
   Genes: bin13_IDBA_re-assembly_contigs.fa_assembly.RAST.CDS.149
Subsystem: trehalose biosynthesis I

1. adenylate kinase (Inorganic triphosphate)
   AMP + Triphosphate <-> ADP + PPi  (cytosol)
   Genes: bin13_IDBA_re-assembly_contigs.fa_assembly.RAST.CDS.512_mRNA and bin13_IDBA_re-assembly_contigs.fa_assembly.RAST.CDS.512
Subsystem: Nucleotide Metabolism

1. 3-aminopropanal:NAD+ oxidoreductase, EC 1.2.1.19, 1.2.1.-, 1.2.1.5, 1.2.1.3
   NADH + 2 H+ + beta-Alanine <-> H2O + NAD + 3-Aminopropanal  (cytosol)
   Genes: bin13_IDBA_re-assembly_contigs.fa_assembly.RAST.CDS.947_mRNA and bin13_IDBA_re-assembly_contigs.fa_assembly.RAST.CDS.947
Subsystem: beta-Alanine metabolism

1. 4-Nitrophenyl phosphate phosphohydrolase, EC 3.1.3.1, 3.1.3.41, 3.1.3.2
   H2O + 4-Nitrophenyl phosphate -> Phosphate + PNP  (cytosol)
   Genes: bin13_IDBA_re-assembly_contigs.fa_assembly.RAST.CDS.622 and bin13_IDBA_re-assembly_contigs.fa_assembly.RAST.CDS.622_mRNA
Subsystem: Aminobenzoate degradation

1. (S)-dihydroorotate:quinone oxidoreductase, EC 1.3.3.1, 1.3.5.2
   S-Dihydroorotate + Ubiquinone-8 -> Orotate + Ubiquinol-8  (cytosol)
   Genes: bin13_IDBA_re-assembly_contigs.fa_assembly.RAST.CDS.1192_mRNA and bin13_IDBA_re-assembly_contigs.fa_assembly.RAST.CDS.1192
Subsystem: superpathway of histidine, purine, and pyrimidine biosynthesis

1. acyl-[acyl-carrier-protein] synthetase  (n-C10:0), EC 6.2.1.20
   ATP + Decanoate + ACP -> PPi + AMP + H+ + Decanoyl-ACP  (cytosol)
   Genes: bin13_IDBA_re-assembly_contigs.fa_assembly.RAST.CDS.1081_mRNA and bin13_IDBA_re-assembly_contigs.fa_assembly.RAST.CDS.1087_mRNA and bin13_IDBA_re-assembly_contigs.fa_assembly.RAST.CDS.335 and bin13_IDBA_re-assembly_contigs.fa_assembly.RAST.CDS.335_mRNA and bin13_IDBA_re-assembly_contigs.fa_assembly.RAST.CDS.1081 and bin13_IDBA_re-assembly_contigs.fa_assembly.RAST.CDS.1087
Subsystem: 9-decynoate biosynthesis

1. L-alanyl-gamma-glutamate epimerase, EC 5.1.1.20, 5.1.1.-
   L-alanine-D-glutamate <-> L-alanine-L-glutamate  (cytosol)
   Genes: bin13_IDBA_re-assembly_contigs.fa_assembly.RAST.CDS.429 and bin13_IDBA_re-assembly_contigs.fa_assembly.RAST.CDS.429_mRNA
Subsystem: muropeptide degradation

1. ATP:Sedoheptulose 7-phosphate 1-phosphotransferase, EC 2.7.1.11
   ATP + Sedoheptulose7-phosphate -> ADP + H+ + Sedoheptulose 1,7-bisphosphate  (cytosol)
   Genes: bin13_IDBA_re-assembly_contigs.fa_assembly.RAST.CDS.139 and bin13_IDBA_re-assembly_contigs.fa_assembly.RAST.CDS.139_mRNA
Subsystem: sedoheptulose bisphosphate bypass

1. fatty-acid--CoA ligase (octadecenoate)
   ATP + CoA + octadecenoate -> PPi + AMP + Octadecenoyl-CoA  (cytosol)
   Genes: bin13_IDBA_re-assembly_contigs.fa_assembly.RAST.CDS.1590_mRNA and bin13_IDBA_re-assembly_contigs.fa_assembly.RAST.CDS.169 and bin13_IDBA_re-assembly_contigs.fa_assembly.RAST.CDS.1174_mRNA and bin13_IDBA_re-assembly_contigs.fa_assembly.RAST.CDS.1682_mRNA and bin13_IDBA_re-assembly_contigs.fa_assembly.RAST.CDS.1590 and bin13_IDBA_re-assembly_contigs.fa_assembly.RAST.CDS.169_mRNA and bin13_IDBA_re-assembly_contigs.fa_assembly.RAST.CDS.1174 and bin13_IDBA_re-assembly_contigs.fa_assembly.RAST.CDS.1682
Subsystem: Fatty acid activation

1. Nucleoside triphosphate pyrophosphorylase (dttp), EC 3.6.1.-
   H2O + TTP -> PPi + 2 H+ + dTMP  (cytosol)
   Genes: bin13_IDBA_re-assembly_contigs.fa_assembly.RAST.CDS.739 and bin13_IDBA_re-assembly_contigs.fa_assembly.RAST.CDS.739_mRNA
2. ATP aminohydrolase, EC 3.5.4.18
   H2O + ATP + H+ -> NH3 + ITP  (cytosol)
Subsystem: Nucleotide Salvage Pathway

1. [c0], EC 4.6.1.17
   H2O + (8S)-3',8-cyclo-7,8-dihydroguanosine 5'-triphosphate <-> PPi + 8-amino-2,12,12-trihydroxy-4,4a,5a,6,9,10,11,11a,12,12a-decahydro-[1,3,2]dioxaphosphinino[4',5':5,6]pyrano[3,2-g]pteridine 2-oxide  (cytosol)
   Genes: bin13_IDBA_re-assembly_contigs.fa_assembly.RAST.CDS.1759 and bin13_IDBA_re-assembly_contigs.fa_assembly.RAST.CDS.1759_mRNA
2. adenylyl-molybdopterin:molybdate molybdate transferase (AMP-forming), EC 2.10.1.1
   H+ + Molybdate + 5'-O-{[({[(5aR,8R,9aR)-2-amino-4-oxo-6-sulfanyl-7-sulfido-3,5,5a,8,9a,10-hexahydro-4H-pyrano[3,2-g]pteridin-8-yl]methoxy}phosphinato)oxy]phosphinato}adenosine -> H2O + AMP + Mo-molybdopterin  (cytosol)
   Genes: bin13_IDBA_re-assembly_contigs.fa_assembly.RAST.CDS.1761_mRNA and bin13_IDBA_re-assembly_contigs.fa_assembly.RAST.CDS.1761
Subsystem: molybdenum cofactor biosynthesis

1. ATP:[ThiS] adenylyltransferase, EC 2.7.7.73
   ATP + C-terminal Gly-Gly residue -> PPi + Adenylated-ThiS-Proteins  (cytosol)
   Genes: bin13_IDBA_re-assembly_contigs.fa_assembly.RAST.CDS.2309_mRNA and bin13_IDBA_re-assembly_contigs.fa_assembly.RAST.CDS.2309
Subsystem: thiazole biosynthesis II (aerobic bacteria)

1. S-methyl-5'-thioadenosine amidohydrolase, EC 3.5.4.31
   H2O + H+ + 5-Methylthioadenosine <-> NH3 + 5'-Deoxy-5'-methylthioinosine  (cytosol)
   Genes: bin13_IDBA_re-assembly_contigs.fa_assembly.RAST.CDS.1369 or bin13_IDBA_re-assembly_contigs.fa_assembly.RAST.CDS.1369
Subsystem: S-methyl-5'-thioadenosine degradation III

1. (R)-2,3-Dihydroxy-3-methylbutanoate:NADP+ oxidoreductase (isomerizing), EC 1.1.1.86
   NADP + (2R)-2,3-dihydroxy-3-methylbutanoate <-> NADPH + H+ + (2S)-2-hydroxy-2-methyl-3-oxobutanoate  (cytosol)
   Genes: bin13_IDBA_re-assembly_contigs.fa_assembly.RAST.CDS.1006 and bin13_IDBA_re-assembly_contigs.fa_assembly.RAST.CDS.1006_mRNA
Subsystem: superpathway of branched chain amino acid biosynthesis

1. tungstate transport via ABC system (periplasm), EC 7.3.2.g
   H2O [cytosol] + ATP [cytosol] + tungstate [extracellular space] -> ADP [cytosol] + Phosphate [cytosol] + H+ [cytosol] + tungstate [cytosol]
   Genes: bin13_IDBA_re-assembly_contigs.fa_assembly.RAST.CDS.1764 and bin13_IDBA_re-assembly_contigs.fa_assembly.RAST.CDS.1764_mRNA
Subsystem: bis(tungstenpterin) cofactor biosynthesis

1. F(1)-ATPase, EC 7.1.2.2, 3.6.3.14
   ADP [cytosol] + Phosphate [cytosol] + 4 H+ [extracellular space] <-> H2O [cytosol] + ATP [cytosol] + 3 H+ [cytosol]
   Genes: bin13_IDBA_re-assembly_contigs.fa_assembly.RAST.CDS.494_mRNA and bin13_IDBA_re-assembly_contigs.fa_assembly.RAST.CDS.501 and bin13_IDBA_re-assembly_contigs.fa_assembly.RAST.CDS.502 and bin13_IDBA_re-assembly_contigs.fa_assembly.RAST.CDS.497 and bin13_IDBA_re-assembly_contigs.fa_assembly.RAST.CDS.501_mRNA and bin13_IDBA_re-assembly_contigs.fa_assembly.RAST.CDS.499 and bin13_IDBA_re-assembly_contigs.fa_assembly.RAST.CDS.499_mRNA and bin13_IDBA_re-assembly_contigs.fa_assembly.RAST.CDS.498_mRNA and bin13_IDBA_re-assembly_contigs.fa_assembly.RAST.CDS.497_mRNA and bin13_IDBA_re-assembly_contigs.fa_assembly.RAST.CDS.498 and bin13_IDBA_re-assembly_contigs.fa_assembly.RAST.CDS.494 and bin13_IDBA_re-assembly_contigs.fa_assembly.RAST.CDS.502_mRNA
Subsystem: ATP biosynthesis

1. [c0], EC 1.17.7.3
   H2O + 1-Hydroxy-2-methyl-2-butenyl 4-diphosphate + Oxidized-flavodoxins <-> 2 H+ + 2-C-methyl-D-erythritol2-4-cyclodiphosphate + Reduced-flavodoxins  (cytosol)
   Genes: bin13_IDBA_re-assembly_contigs.fa_assembly.RAST.CDS.1134 and bin13_IDBA_re-assembly_contigs.fa_assembly.RAST.CDS.1134_mRNA
Subsystem: methylerythritol phosphate pathway I

1. octanoyl:GcvH transferase, EC 2.3.1.181
   Octanoyl-ACP + Gcv-H <-> H+ + ACP + N(6)-octanoyl-L-lysine residue  (cytosol)
   Genes: bin13_IDBA_re-assembly_contigs.fa_assembly.RAST.CDS.2332_mRNA and bin13_IDBA_re-assembly_contigs.fa_assembly.RAST.CDS.1707_mRNA and bin13_IDBA_re-assembly_contigs.fa_assembly.RAST.CDS.2332 and bin13_IDBA_re-assembly_contigs.fa_assembly.RAST.CDS.1707
Subsystem: lipoate biosynthesis and incorporation III (Bacillus)

1. RXN-3443, EC 1.2.1.3
   H2O + NAD + Glyceraldehyde3-phosphate -> NADH + 2 H+ + 3-Phosphoglycerate  (cytosol)
   Genes: bin13_IDBA_re-assembly_contigs.fa_assembly.RAST.CDS.947_mRNA and bin13_IDBA_re-assembly_contigs.fa_assembly.RAST.CDS.947
Subsystem: Entner-Doudoroff pathway III (semi-phosphorylative)

1. sulfite:O-phospho-L-serine sulfotransferase (phosphate-hydrolysing, L-cysteate-forming), EC 2.5.1.76
   Sulfite + phosphoserine -> Phosphate + L-Cysteate  (cytosol)
   Genes: bin13_IDBA_re-assembly_contigs.fa_assembly.RAST.CDS.1863_mRNA and bin13_IDBA_re-assembly_contigs.fa_assembly.RAST.CDS.1863
Subsystem: coenzyme M biosynthesis II

1. NADPH-thioredoxin reductase, EC 1.8.1.9
   NADP + Red-Thioredoxin <-> NADPH + H+ + Ox-Thioredoxin  (cytosol)
   Genes: bin13_IDBA_re-assembly_contigs.fa_assembly.RAST.CDS.456_mRNA and bin13_IDBA_re-assembly_contigs.fa_assembly.RAST.CDS.456
Subsystem: thioredoxin pathway

1. maltodextrin phosphorylase, EC 2.4.1.1
   Phosphate + Maltotetraose <-> Glucose-1-phosphate + Amylotriose  (cytosol)
   Genes: bin13_IDBA_re-assembly_contigs.fa_assembly.RAST.CDS.539 and bin13_IDBA_re-assembly_contigs.fa_assembly.RAST.CDS.539_mRNA
Subsystem: glycogen degradation I

1. cysteine:[ThiI sulfur-carrier protein]-L-cysteine sulfurtransferase desulfurase
   L-Cysteine + Sulfur-Carrier-Proteins-ThiI -> L-Alanine + C15812  (cytosol)
   Genes: bin13_IDBA_re-assembly_contigs.fa_assembly.RAST.CDS.165
Subsystem: thiazole component of thiamine diphosphate biosynthesis I

1. H2Ot5
   H2O [extracellular space] <-> H2O [cytosol]
Subsystem: Transport, Endoplasmic Reticular

1. L-2-amino-3-oxobutanoate decarboxylation (spontaneous)
   H+ + L-2-Amino-acetoacetate -> CO2 + Aminoacetone  (cytosol)
Subsystem: aminopropanol phosphate biosynthesis II

1. CO2 transporter via diffusion
   CO2 [extracellular space] <-> CO2 [cytosol]
Subsystem: Transport, Vacuolar

1. RXN-8243
   H2O2 + 2-Oxo-6-aminocaproate -> H2O + CO2 + 5-Aminopentanoate  (cytosol)
Subsystem: L-lysine degradation VII

1. diaminopimelate dehydrogenase
   NADPH + NH3 + 2 H+ + tetrahydrodipicolinate -> NADP + meso-2,6-Diaminopimelate  (cytosol)
Subsystem: Threonine and Lysine Metabolism

1. L-Aspartate-4-semialdehyde hydro-lyase (adding pyruvate and cyclizing), EC 4.2.1.52
   Pyruvate + L-Aspartate4-semialdehyde -> Dihydrodipicolinate + 2 H2O + H+  (cytosol)
Subsystem: L-lysine biosynthesis I

1. trans-hexaprenyltranstransferase, EC 2.5.1.-, 2.5.1.30
   all-trans-Hexaprenyl diphosphate + Isopentenyldiphosphate -> PPi + H+ + all-trans-Heptaprenyl diphosphate  (cytosol)
Subsystem: Teichoic acid biosynthesis

1. acyl-CoA:sn-glycerol-3-phosphate 1-O-acyltransferase, EC 2.3.1.15
   Glycerol-3-phosphate + strcoa -> CoA + 1-octadecanoyl-sn-glycerol 3-phosphate  (cytosol)
Subsystem: superpathway of phospholipid biosynthesis I (bacteria)

1. geranylgeranyl-diphosphate:isopentenyl-diphosphate transtransferase, EC 2.5.1.81
   Isopentenyldiphosphate + Geranylgeranyl diphosphate -> pendp + PPi + H+  (cytosol)
Subsystem: ophiobolin F biosynthesis